Purine and Pyrimidine Biosynthesis in Bacillus sp. bc15
Subsystem of Bacillus_sp._bc15 (ranjanpornl/smetana_tests), a genome-scale metabolic model of Bacillus sp. bc15. It holds 8 reactions and 11 genes.
The model file names no subsystems; reactions are grouped by the subsystem or pathway that their identifiers have in BiGG, VMH, KEGG or MetaCyc, so a group may be only a fragment of its pathway.

reaction | equation | compartment | EC | gene rule | PMID
AIRSK: Aminoimidazole riboside kinase | Aminoimidazole-riboside + ATP => ADP + 5-amino-1-(5-phospho-D-ribosyl)imidazole + 3 H+ | cytosol | - | - | -
ASPCT: Aspartate carbamoyltransferase | L-Aspartate + Carbamoyl phosphate => N-Carbamoyl-L-aspartate + H+ + Phosphate | cytosol | 2.1.3.2 | BUA87_RS20070 or BUA87_RS20770 | -
BARB: MNXR70450 | H2O + NAD+ + Uracil <=> Barbiturate + H+ + NADH | cytosol | - | - | -
DHORD2: Dihydoorotic acid dehydrogenase (quinone8) | (S)-Dihydroorotate + Ubiquinone-8 => Orotate + Ubiquinol-8 | cytosol | - | - | -
DHORDi: Dihydoorotic acid dehydrogenase  irreversible | (S)-Dihydroorotate + O2 => Hydrogen peroxide + Orotate | cytosol | 1.3.99.11 | BUA87_RS20045 and BUA87_RS20050 | -
GK2: Guanylate kinase  GMPdATP | DATP + GMP <=> DADP + GDP | cytosol | 2.7.4.8 | BUA87_RS19975 | -
PRAGSr: Phosphoribosylglycinamide synthase | ATP + Glycine + 5-Phospho-beta-D-ribosylamine <=> ADP + N1-(5-Phospho-D-ribosyl)glycinamide + H+ + Phosphate | cytosol | 6.3.4.13 | BUA87_RS24285 | -
YUMPS: YUMP synthetase | Alpha-D-Ribose 5-phosphate + Uracil <=> H2O + Pseudouridine 5 phosphate | cytosol | - | (BUA87_RS19665 and BUA87_RS29510) or (BUA87_RS10225 and BUA87_RS18360 and BUA87_RS20085) | -

Genes: BUA87_RS20070, BUA87_RS20770, BUA87_RS20045, BUA87_RS20050, BUA87_RS19975, BUA87_RS24285, BUA87_RS19665, BUA87_RS29510, BUA87_RS10225, BUA87_RS18360, BUA87_RS20085